Taurine and hypotaurine metabolism in Capnocytophaga sputigena
Subsystem of 1019.50 (emmamglass/PATHGENN), a genome-scale metabolic model of Capnocytophaga sputigena. It holds 3 reactions and 5 genes.
The model file names no subsystems; reactions are grouped by the subsystem or pathway that their identifiers have in BiGG, VMH, KEGG or MetaCyc, so a group may be only a fragment of its pathway.
The model names genes by KEGG entries, such as cspu:CGC55_12865. These are probably homologs, not this organism's own genes.

1. (5-L-Glutamyl)-Peptide:Taurine 5-Glutamyltransferase, EC 2.3.2.2
   Taurine + (5-L-Glutamyl)-peptide ⇌ 5-Glutamyl-taurine + Peptide  (cytosol)
   Genes: cspu:CGC55_12865 or roo:G5S37_31785

2. Acetate Kinase (Ec:2.7.2.1), EC 2.7.2.15
   Acetate + ATP ⇌ Acetylphosphate + ADP  (cytosol)
   Genes: cspu:CGC55_01650 or achr:C2U31_11105

3. Acetyl-Coa:Phosphate Acetyltransferase, EC 2.3.1.8
   Phosphate + Acetyl-CoA ⇌ CoA + Acetylphosphate  (cytosol)
   Genes: cspu:CGC55_01645